Sphingolipid metabolism in Streptococcus thermophilus JIM 8232
Subsystem of AGORA2 Streptococcus thermophilus JIM 8232, a genome-scale metabolic model of Streptococcus thermophilus JIM 8232, version 2.01. It holds 3 reactions and 4 genes.

- beta-D-Galactosyl-1,4-beta-D-glucosylceramide + H2O <-> D-Galactose + D-glucosyl-N-acylsphingosine in the cytosol. beta-D-Galactosyl-1,4-beta-D-glucosylceramide galactohydrolase, encoded by STH8232_RS06990 or H0506_RS06345 [WP_011226267.1].
- beta-D-Galactosyl-1,4-beta-D-glucosylceramide + H2O <-> beta D-Galactose + D-glucosyl-N-acylsphingosine in the cytosol. beta-D-Galactosyl-1,4-beta-D-glucosylceramide galactohydrolase, encoded by H0506_RS06345 [WP_011226267.1] or STH8232_RS06990.
- H2O + sphingomyelin betaine -> choline phosphate(1-) + N-acylsphingosine + H+ in the cytosol. Sphingomyelin Phosphodiesterase (EC 3.1.4.12), encoded by STH8232_RS01060 or WP_014621081.1.

Genes: STH8232_RS06990, H0506_RS06345, STH8232_RS01060, WP_014621081.1